Pyruvate metabolism in an organism or community that the file does not name
Subsystem of LF_bin_15_pep (JianfengLiu1/Biohydrogen_GEMs_iMeta), a genome-scale metabolic model of an organism or community that the file does not name. It holds 10 reactions and 10 genes.
The model file names no subsystems; reactions are grouped by the subsystem or pathway that their identifiers have in BiGG, VMH, KEGG or MetaCyc, so a group may be only a fragment of its pathway.

1. AADb
   Acetate + ATP <=> Acetyl-adenylate + Diphosphate  (cytosol)
   Genes: LF_bin_15_GM001439

2. AADa
   Acetyl-adenylate + CoA <=> Acetyl-CoA + AMP  (cytosol)
   Genes: LF_bin_15_GM001439

3. Acetyl-CoA synthetase, EC 6.2.1.1
   Acetate + ATP + CoA => Acetyl-CoA + AMP + Diphosphate  (cytosol)
   Genes: LF_bin_15_GM000557 or LF_bin_15_GM001439

4. Alcohol dehydrogenase (ethanol), EC 1.1.1.1, 1.1.1.71
   Ethanol + NAD+ <=> Acetaldehyde + H+ + NADH  (cytosol)
   Genes: LF_bin_15_GM000372 or LF_bin_15_GM000569

5. Lactate racemase, EC 5.1.2.1
   L-Lactate <=> D-Lactate  (cytosol)
   Genes: LF_bin_15_GM001437

6. Sodium transport out via ABC system, EC 3.6.3.15, 3.6.3.7
   ATP [cytosol] + H2O [cytosol] + Sodium [cytosol] => ADP [cytosol] + H+ [cytosol] + Sodium [extracellular space] + Phosphate [cytosol]
   Genes: LF_bin_15_GM000631

7. Oxaloacetate decarboxylase, EC 1.1.1.38, 1.1.1.40, 4.1.1.3
   H+ + Oxaloacetate => CO2 + Pyruvate  (cytosol)
   Genes: (LF_bin_15_GM000636 and LF_bin_15_GM001865) or (LF_bin_15_GM001341 and LF_bin_15_GM001865)

8. Oxaloacetate decarboxylase sodium pump
   H+ [cytosol] + 2 Sodium [cytosol] + Oxaloacetate [cytosol] => CO2 [cytosol] + 2 Sodium [periplasm] + Pyruvate [cytosol]
   Genes: LF_bin_15_GM001341 and LF_bin_15_GM001865

9. MLG
   Reduced glutathione + H+ + Methylglyoxal => S-lactoyl-glutathione  (cytosol)
   Genes: LF_bin_15_GM001847

10. SLGH
   H2O + S-lactoyl-glutathione => Reduced glutathione + 2 H+ + D-Lactate  (cytosol)